KBase model GCF_000816845.1: Oxidative Phosphorylation
Organism: Rhizobium gallicum bv. gallicum R602sp
16 reactions and 34 genes.
The model file names no subsystems; reactions are grouped by the subsystem or pathway that their identifiers have in BiGG, VMH, KEGG or MetaCyc, so a group may be only a fragment of its pathway.

1. hydrogenase (ubiquinone-8: 2 protons), EC 1.18.99.1
   2 H+ [cytosol] + H2 [cytosol] + Ubiquinone-8 [cytosol] → 2 H+ [extracellular space] + Ubiquinol-8 [cytosol]
   Genes: (RGR602_RS21360 and RGR602_RS21355) or (RGR602_RS21350 and RGR602_RS29255)

2. succinate dehyrdogenase
   FADH2 + Ubiquinone-8 → FAD + H+ + Ubiquinol-8  (cytosol)
   Genes: (RGR602_RS18925 and RGR602_RS18930) or RGR602_RS18940 or RGR602_RS18935

3. quinone reductase, EC 1.6.5.2, 1.6.5.3
   NADH + H+ + 2-Demethylmenaquinone 8 → NAD + 2-Demethylmenaquinol 8  (cytosol)
   Genes: RGR602_RS20670 and RGR602_RS15965 and RGR602_RS11920

4. NADH dehydrogenase (demethylmenaquinone-8 & 2.8 protons), EC 1.6.5.3
   NADH [cytosol] + 3.8 H+ [cytosol] + 2-Demethylmenaquinone 8 [cytosol] ⇌ NAD [cytosol] + 2.8 H+ [extracellular space] + 2-Demethylmenaquinol 8 [cytosol]
   Genes: RGR602_RS00785

5. Glucose dehydrogenase (ubiquinone-8 as acceptor)
   H2O [cytosol] + D-Glucose [cytosol] + Ubiquinone-8 [extracellular space] → H+ [cytosol] + GLCN [cytosol] + Ubiquinol-8 [extracellular space]
   Genes: RGR602_RS05680

6. NAD(P) transhydrogenase, EC 1.6.1.1
   NADH [cytosol] + NADP [cytosol] + 2 H+ [extracellular space] ⇌ NAD [cytosol] + NADPH [cytosol] + 2 H+ [cytosol]
   Genes: (RGR602_RS34270 and RGR602_RS17485 and RGR602_RS17480 and RGR602_RS34265 and RGR602_RS17490) or RGR602_RS08545

7. lactate oxidation, EC 1.1.2.3
   L-Lactate + Ubiquinone-8 → Pyruvate + Ubiquinol-8  (cytosol)
   Genes: RGR602_RS13645 and RGR602_RS26255

8. Nitrate reductase (Ubiquinol-8), EC 1.7.99.4
   2 H+ [cytosol] + Nitrate [cytosol] + Ubiquinol-8 [cytosol] → H2O [cytosol] + 2 H+ [extracellular space] + Nitrite [cytosol] + Ubiquinone-8 [cytosol]
   Genes: RGR602_RS30335 or RGR602_RS33530 or (RGR602_RS33525 and RGR602_RS33520)

9. Nitrate reductase (Menaquinol-8)
   2 H+ [cytosol] + Nitrate [cytosol] + Menaquinol 8 [cytosol] ⇌ H2O [cytosol] + 2 H+ [extracellular space] + Nitrite [cytosol] + Menaquinone 8 [cytosol]
   Genes: RGR602_RS30325 or RGR602_RS30335 or RGR602_RS33530

10. NADH dehydrogenase (menaquinone-8 & 0 protons), EC 1.6.5.3
   NADH + H+ + Menaquinone 8 → NAD + Menaquinol 8  (cytosol)
   Genes: RGR602_RS20670 and RGR602_RS15965 and RGR602_RS11920

11. cytochrome oxidase bd (menaquinol-8: 2 protons)
   0.5 O2 [cytosol] + 2 H+ [cytosol] + Menaquinol 8 [cytosol] → H2O [cytosol] + 2 H+ [extracellular space] + Menaquinone 8 [cytosol]
   Genes: RGR602_RS13175 or RGR602_RS27365 or RGR602_RS29255 or RGR602_RS13180 or RGR602_RS27355 or RGR602_RS29260 or RGR602_RS18940 or RGR602_RS27350 or RGR602_RS27360

12. NADH dehydrogenase (menaquinone-8 & 2 protons), EC 1.6.5.3
   NADH [cytosol] + 3 H+ [cytosol] + Menaquinone 8 [cytosol] → NAD [cytosol] + 2 H+ [extracellular space] + Menaquinol 8 [cytosol]
   Genes: RGR602_RS00785

13. glycerol-3-phosphate dehydrogenase (menaquinone-8), EC 1.1.99.5
   Glycerol-3-phosphate + Menaquinone 8 → Glycerone-phosphate + Menaquinol 8  (cytosol)
   Genes: RGR602_RS18025

14. L-Lactate dehydrogenase (menaquinone), EC 1.1.2.3
   L-Lactate + Menaquinone 8 → Pyruvate + Menaquinol 8  (cytosol)
   Genes: RGR602_RS13645 and RGR602_RS26255

15. Hydrogenase (menaquinone8: 2 protons), EC 1.18.99.1
   2 H+ [cytosol] + H2 [cytosol] + Menaquinone 8 [cytosol] → 2 H+ [extracellular space] + Menaquinol 8 [cytosol]
   Genes: RGR602_RS21360 and RGR602_RS21355

16. Hydrogenase (Demethylmenaquinone-8: 2 protons), EC 1.18.99.1
   2 H+ [cytosol] + H2 [cytosol] + 2-Demethylmenaquinone 8 [cytosol] → 2 H+ [extracellular space] + 2-Demethylmenaquinol 8 [cytosol]
   Genes: RGR602_RS21360 and RGR602_RS21355